One subsystem of Bifidobacterium breve DSM 20213 (Lishijiagg/GEM_for_AI_training), a genome-scale metabolic model of Bifidobacterium breve DSM 20213 = JCM 1192: 14 reactions and 14 genes.
The model file names no subsystems; reactions are grouped by the subsystem or pathway that their identifiers have in BiGG, VMH, KEGG or MetaCyc, so a group may be only a fragment of its pathway.

1. Formimidoylglutamase, EC 3.5.3.8
   H2O + N-formimino glutamate => L-glutamate + Formamide  (cytosol)
   Genes: purH

2. Histidinol dehydrogenase, EC 1.1.1.23
   H2O + L-Histidinol + 2 NAD+ => 3 H+ + L-histidine + 2 NADH  (cytosol)
   Genes: 518634.7.1721_15.peg

3. Histidine Decarboxylase, EC 4.1.1.22, 4.1.1.28
   H+ + L-histidine => CO2 + Histamine  (cytosol)
   Genes: BBBR_RS00180 or BBBR_RS00180

4. Phosphoribosylpyrophosphate Synthetase, EC 2.7.6.1
   ATP-energy + Alpha-D-ribose 5-phosphate <=> AMP + H+ + 5-Phospho-alpha-D-ribose 1-diphosphate  (cytosol)
   Genes: BBBR_RS01065 or BBBR_RS01065 or BBBR_RS03660 or BBBR_RS03660

5. ATP phosphoribosyltransferase, EC 2.4.2.17
   ATP-energy + 5-Phospho-alpha-D-ribose 1-diphosphate => Diphosphate + 1-(5-Phosphoribosyl)-ATP  (cytosol)
   Genes: 518634.7.1069_1.peg

6. Phosphoribosyl-ATP pyrophosphatase, EC 3.6.1.31
   H2O + 1-(5-Phosphoribosyl)-ATP => H+ + Diphosphate + 1-(5-Phosphoribosyl)-AMP  (cytosol)
   Genes: 518634.7.1070_4.peg

7. Phosphoribosyl-AMP cyclohydrolase, EC 3.5.4.19
   H2O + 1-(5-Phosphoribosyl)-AMP => 1-(5-Phosphoribosyl)-5-[(5-phosphoribosylamino)methylideneamino]imidazole-4-carboxamide  (cytosol)
   Genes: 518634.7.1135_5.peg

8. 1-(5-phosphoribosyl)-5-[(5-phosphoribosylamino)methylideneamino)imidazole-4-carboxamide isomerase, EC 5.3.1.16
   1-(5-Phosphoribosyl)-5-[(5-phosphoribosylamino)methylideneamino]imidazole-4-carboxamide <=> 5-[(5-phospho-1-deoxyribulos-1-ylamino)methylideneamino]-1-(5-phosphoribosyl)imidazole-4-carboxamide  (cytosol)
   Genes: 518634.7.1726_6.peg

9. Imidazole-glycerol-3-phosphate synthase, EC 2.4.2.-, 4.1.3.-, 4.3.2.
   L-glutamine + 5-[(5-phospho-1-deoxyribulos-1-ylamino)methylideneamino]-1-(5-phosphoribosyl)imidazole-4-carboxamide => 5-Amino-1-(5-Phospho-D-ribosyl)imidazole-4-carboxamide + D-erythro-1-(Imidazol-4-yl)glycerol 3-phosphate + L-glutamate + H+  (cytosol)
   Genes: 518634.7.1725_7.peg

10. Imidazoleglycerol-phosphate dehydratase, EC 4.2.1.19
   D-erythro-1-(Imidazol-4-yl)glycerol 3-phosphate => H2O + 3-(Imidazol-4-yl)-2-oxopropyl phosphate  (cytosol)
   Genes: 518634.7.1723_8.peg

11. Imidazole Acetaldeyde Dehydrogenase, EC 1.2.1.3
   H2O + Imidazole-4-acetaldehyde + NAD+ => 2 H+ + Imidazol-4-ylacetate + NADH  (cytosol)
   Genes: BBBR_RS02585 or BBBR_RS02585

12. L-histidinol:NAD+ oxidoreductase
   L-Histidinol + NAD+ <=> H+ + L-Histidinal + NADH  (cytosol)
   Genes: (hisD or hisD) or (hisD or hisD)

13. L-histidinal:NAD+ oxidoreductase
   H2O + L-Histidinal + NAD+ => 2 H+ + L-histidine + NADH  (cytosol)
   Genes: (hisD or hisD) or (hisD or hisD)

14. N-Formyl-L-aspartate amidohydrolase
   H2O + N-Formyl-L-aspartate <=> L-aspartate + Formate  (cytosol)
   Genes: BBBR_RS04225 or BBBR_RS04225

Genes: BBBR_RS00180, purH, 518634.7.1069_1.peg, 518634.7.1721_15.peg, 518634.7.1725_7.peg, 518634.7.1723_8.peg, 518634.7.1135_5.peg, 518634.7.1070_4.peg, 518634.7.1726_6.peg, BBBR_RS01065, BBBR_RS03660, BBBR_RS02585, hisD, BBBR_RS04225

Subsystem: Histidine metabolism